One subsystem of 999422.3 (emmamglass/ProbioticsAndWomensHealth), a genome-scale metabolic model of Segatella maculosa OT 289: 5 reactions and 12 genes.
The model file names no subsystems; reactions are grouped by the subsystem or pathway that their identifiers have in BiGG, VMH, KEGG or MetaCyc, so a group may be only a fragment of its pathway.
Gene identifiers with a prefix, such as adp:NCTC12871_01190, appear to be sequence matches in KEGG and can belong to other species.

- 6 Cytochrome c3+ + 2 H2O + NH3 ⇌ Nitrite + 6 Cytochrome c2+ + 7 H+ in the cytosol. ammonia:ferricytochrome-c oxidoreductase (EC 1.7.2.2), encoded by adp:NCTC12871_01190 or aah:CF65_00041 or poc:NCTC13071_01844 or poc:NCTC13071_01845.
- 3 NADH + 4 H+ + Nitrite → NH4OH + H2O + 3 NAD in the cytosol. ammonium-hydroxide:NADP+ oxidoreductase (EC 1.7.1.4), encoded by tma:TM0754.
- Carbamate + ATP ⇌ ADP + Carbamoylphosphate in the cytosol. ATP:carbamate phosphotransferase (EC 2.7.2.2), encoded by poc:NCTC13071_01779 or haxi:HAALTHF_04080n or carh:EGY05_16390 or poc:NCTC13071_01778.
- N2 + 16 H2O + 16 ATP + 8 Reducedferredoxin ⇌ H2 + 16 ADP + 16 Phosphate + 2 NH3 + 6 H+ + 8 Oxidizedferredoxin in the cytosol. reduced ferredoxin:dinitrogen oxidoreductase (ATP-hydrolysing) (EC 1.18.6.1), encoded by cki:Calkr_1798.
- Hydroxylamine + NADH + 2 H+ → H2O + NAD + NH3 in the cytosol. Hydroxylamine Reductase (Nadh) (EC 1.7.1.10, 1.7.99.1), encoded by mew:MSWAN_2151 or poc:NCTC13071_02375.

Subsystem: Nitrogen metabolism